Ascorbate and aldarate metabolism in [Eubacterium] ventriosum (metagenomic species pangenome msp_0236)
Subsystem of Gut microbiome atlas model msp_0236, a genome-scale metabolic model of [Eubacterium] ventriosum (metagenomic species pangenome msp_0236). It holds 6 reactions.
The model file names no subsystems; reactions are grouped by the subsystem or pathway that their identifiers have in BiGG, VMH, KEGG or MetaCyc, so a group may be only a fragment of its pathway.

- H2O + L-Gulonolactone => H+ + Gulonate in the cytosol. L-Gulono-1,4-lactone lactonohydrolase (EC 3.1.1.17, 3.1.1.25), no gene assigned.
- H2O + Dehydroascorbate => H+ + 2,3-Dioxo-L-gulonate in the cytosol. L-Dehydroascorbate lactonohydrolase (EC 3.1.1.17), no gene assigned.
- L-Ascorbate + H+ + Protein N-pros-phosphohistidine => Protein histidine + L-Ascorbate 6-phosphate in the cytosol. rxn07486 (EC 2.7.1.69), no gene assigned.
- H2O + L-Ascorbate 6-phosphate => 3-keto-L-gulonate-6-phosphate in the cytosol. L-ascorbate 6-phosphate lactonase (EC 3.1.1.-), no gene assigned.
- H2O + L-Galactose 1-phosphate => Phosphate + H+ + L-Galactose in the cytosol. rxn07489 (EC 3.1.3.-), no gene assigned.
- H2O + UDPglucuronate => UDP + Glucuronate in the cytosol. UDP-glucuronate glucuronohydrolase (EC 2.4.1.17, 3.2.1.-), no gene assigned.